A KEGG organism pathway
Organism: Pseudodesulfovibrio cashew (Prokaryotes > Bacteria > Thermodesulfobacteriota > Pseudodesulfovibrio) (part 1 of 2)
The steps and any description are KEGG's general ones. This genome's genes are matched to them by orthology.

Reaction sequence 1:
(1) Chorismate => 3-[(1-Carboxyvinyl)oxy]benzoate. Chorismate <=> 3-[(1-Carboxyvinyl)oxy]benzoate + H2O (R10666, EC 4.2.1.151). Catalysed by chorismate dehydratase: GM415_11840.
(2) 3-[(1-Carboxyvinyl)oxy]benzoate => 6-Amino-6-deoxyfutalosine. S-Adenosyl-L-methionine + 3-[(1-Carboxyvinyl)oxy]benzoate + H2O <=> 6-Amino-6-deoxyfutalosine + L-Methionine + HCO3- (R10667, EC 2.5.1.120). Catalysed by aminodeoxyfutalosine synthase: mqnE (GM415_11850).
(3) 6-Amino-6-deoxyfutalosine => Futalosine. 6-Amino-6-deoxyfutalosine + H2O <=> Futalosine + Ammonia (R10695, EC 3.5.4.40). Catalysed by aminodeoxyfutalosine deaminase: GM415_04355.
(4) Futalosine => Dehypoxanthine futalosine. Futalosine + H2O <=> Dehypoxanthine futalosine + Hypoxanthine (R08587, EC 3.2.2.26). Catalysed by futalosine hydrolase: mqnB (GM415_07560).
(5) Dehypoxanthine futalosine => Cyclic dehypoxanthine futalosine. Dehypoxanthine futalosine + S-Adenosyl-L-methionine <=> Cyclic dehypoxanthine futalosine + 5'-Deoxyadenosine + L-Methionine (R08588, EC 1.21.98.1). Catalysed by cyclic dehypoxanthinyl futalosine synthase: mqnC (GM415_11845).
(6) Cyclic dehypoxanthine futalosine => 1,4-Dihydroxy-6-naphthoate. Cyclic dehypoxanthine futalosine <=> 1,4-Dihydroxy-6-naphthoate + Glycerone (R08589, EC 4.1.99.29). Catalysed by 5,8-dihydroxy-2-naphthoate synthase: GM415_11860.

Reaction sequence 2:
(1) UMP <=> UDP. ATP + UMP <=> ADP + UDP (R00158, EC 2.7.4.22). Catalysed by uridylate kinase: GM415_12065.
(2) UDP <=> UTP. ATP + UDP <=> ADP + UTP (R00156, EC 2.7.4.6). Catalysed by nucleoside-diphosphate kinase: GM415_13835.
(3) UTP => CTP. ATP + UTP + Ammonia <=> ADP + Orthophosphate + CTP (R00571, EC 6.3.4.2). Catalysed by CTP synthase: GM415_13640. Alternatively: ATP + UTP + L-Glutamine + H2O <=> ADP + Orthophosphate + CTP + L-Glutamate (R00573, EC 6.3.4.2). Catalysed by CTP synthase: GM415_13640.
(4) CTP <=> CDP. ATP + CDP <=> ADP + CTP (R00570, EC 2.7.4.6). Catalysed by nucleoside-diphosphate kinase: GM415_13835.

Reaction sequence 3:
(1) L-Aspartate => Iminoaspartate. L-Aspartate + Oxygen <=> Iminoaspartate + Hydrogen peroxide (R00481, EC 1.4.3.16). Catalysed by L-aspartate oxidase: nadB (GM415_09630), nadB (GM415_14245).
(2) Iminoaspartate => Quinolinate. Quinolinate + 2 H2O + Orthophosphate <=> Iminoaspartate + Glycerone phosphate (R04292, EC 2.5.1.72). Catalysed by quinolinate synthase: nadA (GM415_14240).
(3) Quinolinate => Nicotinate D-ribonucleotide. Nicotinate D-ribonucleotide + Diphosphate + CO2 <=> Quinolinate + 5-Phospho-alpha-D-ribose 1-diphosphate (R03348, EC 2.4.2.19). Catalysed by nicotinate-nucleotide pyrophosphorylase (carboxylating): nadC (GM415_14235).
(4) Nicotinate D-ribonucleotide => Deamino-NAD+. ATP + Nicotinate D-ribonucleotide <=> Diphosphate + Deamino-NAD+ (R03005, EC 2.7.7.18). Catalysed by nicotinate-nucleotide adenylyltransferase: nadD (GM415_16875).
(5) Deamino-NAD+ => NAD+. ATP + Deamino-NAD+ + L-Glutamine + H2O <=> AMP + Diphosphate + NAD+ + L-Glutamate (R00257, EC 6.3.5.1). Catalysed by NAD+ synthase (glutamine-hydrolysing): GM415_04050.

Reaction sequence 4:
(1) IMP => N6-(1,2-Dicarboxyethyl)-AMP. GTP + IMP + L-Aspartate <=> GDP + Orthophosphate + N6-(1,2-Dicarboxyethyl)-AMP (R01135, EC 6.3.4.4). Catalysed by adenylosuccinate synthase: GM415_11045.
(2) N6-(1,2-Dicarboxyethyl)-AMP => AMP. N6-(1,2-Dicarboxyethyl)-AMP <=> Fumarate + AMP (R01083, EC 4.3.2.2). Catalysed by adenylosuccinate lyase: GM415_01650.
(3) AMP => ADP. ATP + AMP <=> 2 ADP (R00127, EC 2.7.4.3). Catalysed by adenylate kinase: GM415_13945.
(4) ADP => ATP. ATP + NDP <=> ADP + Nucleoside triphosphate (R00331, EC 2.7.4.6). Catalysed by nucleoside-diphosphate kinase: GM415_13835.

Reaction sequence 5:
(1) Octanoyl-[acp] => [Lipoyl-carrier protein E2]-N6-octanoyl-L-lysine. Octanoyl-[acp] + Lipoyl-carrier protein E2 <=> [Lipoyl-carrier protein E2]-N6-octanoyl-L-lysine + Acyl-carrier protein (R12427, EC 2.3.1.181). Catalysed by lipoyl(octanoyl) transferase: lipB (GM415_11460).
(2) [Lipoyl-carrier protein E2]-N6-octanoyl-L-lysine => Enzyme N6-(dihydrolipoyl)lysine. [Lipoyl-carrier protein E2]-N6-octanoyl-L-lysine + [Fe-S] cluster scaffold protein carrying a [4Fe-4S]2+ cluster + 2 S-Adenosyl-L-methionine + 2 Reduced [2Fe-2S] ferredoxin + 8 H+ <=> Enzyme N6-(dihydrolipoyl)lysine + [Fe-S] cluster scaffold protein + 2 Hydrogen sulfide + 4 Fe2+ + 2 L-Methionine + 2 5'-Deoxyadenosine + 2 Oxidized [2Fe-2S] ferredoxin (R12423, EC 2.8.1.8). Catalysed by lipoyl synthase: lipA (GM415_11455), lipA (GM415_17675).
(3) From the substrate of step 1: Octanoyl-[acp] => [Glycine cleavage system H]-N6-octanoyl-L-lysine. Octanoyl-[acp] + Glycine cleavage system H <=> [Glycine cleavage system H]-N6-octanoyl-L-lysine + Acyl-carrier protein (R12428, EC 2.3.1.181). Catalysed by lipoyl(octanoyl) transferase: lipB.
(4) [Glycine cleavage system H]-N6-octanoyl-L-lysine => Dihydrolipoylprotein. [Glycine cleavage system H]-N6-octanoyl-L-lysine + [Fe-S] cluster scaffold protein carrying a [4Fe-4S]2+ cluster + 2 S-Adenosyl-L-methionine + 2 Reduced [2Fe-2S] ferredoxin + 8 H+ <=> Dihydrolipoylprotein + [Fe-S] cluster scaffold protein + 2 Hydrogen sulfide + 4 Fe2+ + 2 L-Methionine + 2 5'-Deoxyadenosine + 2 Oxidized [2Fe-2S] ferredoxin (R12424, EC 2.8.1.8). Catalysed by lipoyl synthase: lipA.

Reaction sequence 6:
(1) Siroheme => 12,18-Didecarboxysiroheme. Siroheme <=> 12,18-Didecarboxysiroheme + 2 CO2 (R12000, EC 4.1.1.111). Catalysed by siroheme decarboxylase: GM415_02955, GM415_11935.
(2) 12,18-Didecarboxysiroheme <=> Fe-coproporphyrin III (R12001). Catalysed by Fe-coproporphyrin III synthase: ahbC (GM415_11950).
(3) Fe-coproporphyrin III => Heme. Fe-coproporphyrin III + 2 S-Adenosyl-L-methionine <=> Heme + 2 CO2 + 2 5'-Deoxyadenosine + 2 L-Methionine (R12002, EC 1.3.98.6). Catalysed by AdoMet-dependent heme synthase: ahbD (GM415_11940).

Reaction sequence 7 (genes listed for only part of it):
(1) Uroporphyrinogen III => Precorrin 2. 2 S-Adenosyl-L-methionine + Uroporphyrinogen III <=> 2 S-Adenosyl-L-homocysteine + Precorrin 2 (R03194, EC 2.1.1.107). Catalysed by uroporphyrinogen III methyltransferase / synthase: cobA (GM415_07890).
(2) Precorrin 2 => Sirohydrochlorin. Precorrin 2 + NAD+ <=> Sirohydrochlorin + NADH + H+ (R03947, EC 1.3.1.76). Catalysed by precorrin-2 dehydrogenase: GM415_13970.
(3) Sirohydrochlorin => Cobalt-sirohydrochlorin. Sirohydrochlorin + Cobalt ion <=> Cobalt-sirohydrochlorin + 2 H+ (R05807, EC 4.99.1.3). Catalysed by sirohydrochlorin cobaltochelatase: GM415_11480, GM415_11505.
(4) Cobalt-sirohydrochlorin => Cobalt-factor III. Cobalt-sirohydrochlorin + S-Adenosyl-L-methionine <=> Cobalt-factor III + S-Adenosyl-L-homocysteine (R05808, EC 2.1.1.151). Catalysed by precorrin-2/cobalt-factor-2 C20-methyltransferase: cobI (GM415_11485).
(5) Cobalt-factor III => Cobalt-precorrin 4. S-Adenosyl-L-methionine + Cobalt-factor III + Reduced acceptor <=> S-Adenosyl-L-homocysteine + Cobalt-precorrin 4 + Acceptor (R11580, EC 2.1.1.272). Catalysed by precorrin-3B C17-methyltransferase / cobalt-factor III methyltransferase: cobJ (GM415_02940).
(6) Cobalt-precorrin 4 => Cobalt-precorrin 5A. Cobalt-precorrin 4 + S-Adenosyl-L-methionine <=> Cobalt-precorrin 5A + S-Adenosyl-L-homocysteine (R05810, EC 2.1.1.271). Catalysed by precorrin-4/cobalt-precorrin-4 C11-methyltransferase: cobM (GM415_07190).
(7) Cobalt-precorrin 5A => Cobalt-precorrin 5B. Cobalt-precorrin 5A + H2O <=> Cobalt-precorrin 5B + Acetaldehyde (R07772, EC 3.7.1.12). Catalysed by cobalt-precorrin 5A hydrolase: GM415_02945.
(8) Cobalt-precorrin 5B => Cobalt-precorrin 6. Cobalt-precorrin 5B + S-Adenosyl-L-methionine <=> Cobalt-precorrin 6 + S-Adenosyl-L-homocysteine (R07773, EC 2.1.1.195). Catalysed by cobalt-precorrin-5B (C1)-methyltransferase: GM415_02975.
(9) Cobalt-precorrin 6 => Cobalt-dihydro-precorrin 6. Reaction R05812. No gene is listed for this step.
(10) Cobalt-dihydro-precorrin 6 => Cobalt-precorrin 7. Cobalt-dihydro-precorrin 6 + S-Adenosyl-L-methionine <=> Cobalt-precorrin 7 + S-Adenosyl-L-homocysteine + CO2 (R07774, EC 2.1.1.196). Catalysed by precorrin-6B C5,15-methyltransferase / cobalt-precorrin-6B C5,C15-methyltransferase: cbiE (GM415_03005).
(11) Cobalt-precorrin 7 => Cobalt-precorrin 8. Cobalt-precorrin 7 + S-Adenosyl-L-methionine <=> Cobalt-precorrin 8 + S-Adenosyl-L-homocysteine (R07775, EC 2.1.1.289). Catalysed by precorrin-6B C5,15-methyltransferase / cobalt-precorrin-6B C5,C15-methyltransferase: cbiE.
(12) Cobalt-precorrin 8 <=> Cobyrinate (R05814, EC 5.4.99.60). Catalysed by precorrin-8X/cobalt-precorrin-8 methylmutase: GM415_15835.
(13) Cobyrinate => Cob(II)yrinate a,c diamide. Cobyrinate + 2 L-Glutamine + 2 ATP + 2 H2O <=> Cob(II)yrinate a,c diamide + 2 L-Glutamate + 2 ADP + 2 Orthophosphate (R05815, EC 6.3.5.11). Catalysed by cobyrinic acid a,c-diamide synthase: GM415_02155, GM415_07950.

Reaction sequence 8 (genes listed for only part of it):
(1) GTP => 2,5-Diamino-6-(5-phospho-D-ribosylamino)pyrimidin-4(3H)-one. GTP + 4 H2O <=> Formate + 2,5-Diamino-6-(5-phospho-D-ribosylamino)pyrimidin-4(3H)-one + 2 Orthophosphate (R00425, EC 3.5.4.25). Catalysed by 3,4-dihydroxy 2-butanone 4-phosphate synthase / GTP cyclohydrolase II: GM415_07165.
(2) 2,5-Diamino-6-(5-phospho-D-ribosylamino)pyrimidin-4(3H)-one => 5-Amino-6-(5'-phosphoribosylamino)uracil. 2,5-Diamino-6-(5-phospho-D-ribosylamino)pyrimidin-4(3H)-one + H2O <=> 5-Amino-6-(5'-phosphoribosylamino)uracil + Ammonia (R03459, EC 3.5.4.26). Catalysed by diaminohydroxyphosphoribosylaminopyrimidine deaminase / 5-amino-6-(5-phosphoribosylamino)uracil reductase: ribD (GM415_08095).
(3) 5-Amino-6-(5'-phosphoribosylamino)uracil => 5-Amino-6-(5'-phospho-D-ribitylamino)uracil. 5-Amino-6-(5'-phospho-D-ribitylamino)uracil + NADP+ <=> 5-Amino-6-(5'-phosphoribosylamino)uracil + NADPH + H+ (R03458, EC 1.1.1.193). Catalysed by diaminohydroxyphosphoribosylaminopyrimidine deaminase / 5-amino-6-(5-phosphoribosylamino)uracil reductase: ribD.
(4) 5-Amino-6-(5'-phospho-D-ribitylamino)uracil => 5-Amino-6-(1-D-ribitylamino)uracil. Reaction R07280. No gene is listed for this step.
(5) New starting compound: D-Ribulose 5-phosphate => L-3,4-Dihydroxybutan-2-one 4-phosphate. D-Ribulose 5-phosphate <=> L-3,4-Dihydroxybutan-2-one 4-phosphate + Formate (R07281, EC 4.1.99.12). Catalysed by 3,4-dihydroxy 2-butanone 4-phosphate synthase: ribB (GM415_10515); 3,4-dihydroxy 2-butanone 4-phosphate synthase / GTP cyclohydrolase II: GM415_07165.
(6) 5-Amino-6-(1-D-ribitylamino)uracil + L-3,4-Dihydroxybutan-2-one 4-phosphate => 6,7-Dimethyl-8-(D-ribityl)lumazine. 5-Amino-6-(1-D-ribitylamino)uracil + L-3,4-Dihydroxybutan-2-one 4-phosphate <=> 6,7-Dimethyl-8-(D-ribityl)lumazine + 2 H2O + Orthophosphate (R04457, EC 2.5.1.78). Catalysed by 6,7-dimethyl-8-ribityllumazine synthase: GM415_07170.
(7) 6,7-Dimethyl-8-(D-ribityl)lumazine => Riboflavin. 2 6,7-Dimethyl-8-(D-ribityl)lumazine <=> Riboflavin + 5-Amino-6-(1-D-ribitylamino)uracil (R00066, EC 2.5.1.9). Catalysed by riboflavin synthase: GM415_08090.
(8) Riboflavin => FMN. ATP + Riboflavin <=> ADP + FMN (R00549, EC 2.7.1.26). Catalysed by riboflavin kinase / FMN adenylyltransferase: GM415_10210.
(9) FMN => FAD. ATP + FMN <=> Diphosphate + FAD (R00161, EC 2.7.7.2). Catalysed by riboflavin kinase / FMN adenylyltransferase: GM415_10210.

Reaction sequence 9 (genes listed for only part of it):
(1) Cob(II)yrinate a,c diamide => Adenosyl cobyrinate a,c diamide. Reaction R12184. No gene is listed for this step.
(2) Adenosyl cobyrinate a,c diamide => Adenosyl cobyrinate hexaamide. Adenosyl cobyrinate a,c diamide + 4 L-Glutamine + 4 ATP + 4 H2O <=> Adenosyl cobyrinate hexaamide + 4 L-Glutamate + 4 Orthophosphate + 4 ADP (R05225, EC 6.3.5.10). Catalysed by adenosylcobyric acid synthase: GM415_07685.
(3) Adenosyl cobyrinate hexaamide => Adenosyl cobinamide. ATP + Adenosyl cobyrinate hexaamide + (R)-1-Aminopropan-2-ol <=> ADP + Orthophosphate + Adenosyl cobinamide (R07302, EC 6.3.1.10). Catalysed by adenosylcobinamide-phosphate synthase: cobD (GM415_13820).
(4) Adenosyl cobinamide => Adenosyl cobinamide phosphate. Adenosyl cobinamide + ATP <=> Adenosyl cobinamide phosphate + ADP (R05221, EC 2.7.1.156). Catalysed by adenosylcobinamide kinase / adenosylcobinamide-phosphate guanylyltransferase: GM415_08460. Alternatively: Adenosyl cobinamide + GTP <=> Adenosyl cobinamide phosphate + GDP (R06558, EC 2.7.1.156). Catalysed by adenosylcobinamide kinase / adenosylcobinamide-phosphate guanylyltransferase: GM415_08460.
- Alternative to steps 3-4: Adenosyl cobyrinate hexaamide => Adenosyl cobinamide phosphate. Adenosyl cobyrinate hexaamide + D-1-Aminopropan-2-ol O-phosphate + ATP <=> Adenosyl cobinamide phosphate + ADP + Orthophosphate (R06529, EC 6.3.1.10). Catalysed by adenosylcobinamide-phosphate synthase: cobD.
(5) Adenosyl cobinamide phosphate => Adenosine-GDP-cobinamide. Adenosyl cobinamide phosphate + GTP <=> Adenosine-GDP-cobinamide + Diphosphate (R05222, EC 2.7.7.62). Catalysed by adenosylcobinamide kinase / adenosylcobinamide-phosphate guanylyltransferase: GM415_08460.
(6) New starting compound: Dimethylbenzimidazole => N1-(5-Phospho-alpha-D-ribosyl)-5,6-dimethylbenzimidazole. Nicotinate D-ribonucleotide + Dimethylbenzimidazole <=> Nicotinate + N1-(5-Phospho-alpha-D-ribosyl)-5,6-dimethylbenzimidazole + H+ (R04148, EC 2.4.2.21). Catalysed by nicotinate-nucleotide--dimethylbenzimidazole phosphoribosyltransferase: cobT (GM415_07815).
(7) N1-(5-Phospho-alpha-D-ribosyl)-5,6-dimethylbenzimidazole => alpha-Ribazole. Reaction R04594. No gene is listed for this step.
(8) Adenosine-GDP-cobinamide + alpha-Ribazole => Cobamide coenzyme. Cobamide coenzyme + GMP <=> Adenosine-GDP-cobinamide + alpha-Ribazole (R05223, EC 2.7.8.26). Catalysed by adenosylcobinamide-GDP ribazoletransferase: GM415_07690.

Reaction sequence 10 (genes listed for only part of it):
(1) Malonyl-[acyl-carrier protein] => Malonyl-[acp] methyl ester. Reaction R09543. No gene is listed for this step.
(2) Malonyl-[acp] methyl ester => 3-Ketoglutaryl-[acp] methyl ester. Malonyl-[acp] methyl ester + Malonyl-[acyl-carrier protein] <=> 3-Ketoglutaryl-[acp] methyl ester + CO2 + Acyl-carrier protein (R10115, EC 2.3.1.179). Catalysed by 3-oxoacyl-[acyl-carrier-protein] synthase II: fabF (GM415_08190).
(3) 3-Ketoglutaryl-[acp] methyl ester => 3-Hydroxyglutaryl-[acp] methyl ester. 3-Ketoglutaryl-[acp] methyl ester + NADPH + H+ <=> 3-Hydroxyglutaryl-[acp] methyl ester + NADP+ (R10116, EC 1.1.1.100). Catalysed by 3-oxoacyl-[acyl-carrier protein] reductase: fabG (GM415_08180).
(4) 3-Hydroxyglutaryl-[acp] methyl ester => Enoylglutaryl-[acp] methyl ester. 3-Hydroxyglutaryl-[acp] methyl ester <=> Enoylglutaryl-[acp] methyl ester + H2O (R10117, EC 4.2.1.59). Catalysed by 3-hydroxyacyl-[acyl-carrier-protein] dehydratase: fabZ (GM415_13235).
(5) Enoylglutaryl-[acp] methyl ester => Glutaryl-[acp] methyl ester. Enoylglutaryl-[acp] methyl ester + NADPH + H+ <=> Glutaryl-[acp] methyl ester + NADP+ (R10118, EC 1.3.1.10). Catalysed by enoyl-[acyl-carrier protein] reductase I: GM415_04930.
(6) Glutaryl-[acp] methyl ester => 3-Ketopimeloyl-[acp] methyl ester. Glutaryl-[acp] methyl ester + Malonyl-[acyl-carrier protein] <=> 3-Ketopimeloyl-[acp] methyl ester + CO2 + Acyl-carrier protein (R10119, EC 2.3.1.179). Catalysed by 3-oxoacyl-[acyl-carrier-protein] synthase II: fabF.
(7) 3-Ketopimeloyl-[acp] methyl ester => 3-Hydroxypimeloyl-[acp] methyl ester. 3-Ketopimeloyl-[acp] methyl ester + NADPH + H+ <=> 3-Hydroxypimeloyl-[acp] methyl ester + NADP+ (R10120, EC 1.1.1.100). Catalysed by 3-oxoacyl-[acyl-carrier protein] reductase: fabG.
(8) 3-Hydroxypimeloyl-[acp] methyl ester => Enoylpimeloyl-[acp] methyl ester. 3-Hydroxypimeloyl-[acp] methyl ester <=> Enoylpimeloyl-[acp] methyl ester + H2O (R10121, EC 4.2.1.59). Catalysed by 3-hydroxyacyl-[acyl-carrier-protein] dehydratase: fabZ.
(9) Enoylpimeloyl-[acp] methyl ester => Pimeloyl-[acyl-carrier protein] methyl ester. Enoylpimeloyl-[acp] methyl ester + NADPH + H+ <=> Pimeloyl-[acyl-carrier protein] methyl ester + NADP+ (R10122, EC 1.3.1.10). Catalysed by enoyl-[acyl-carrier protein] reductase I: GM415_04930.
(10) Pimeloyl-[acyl-carrier protein] methyl ester => Pimeloyl-[acyl-carrier protein]. Reaction R09725. No gene is listed for this step.

Reaction sequence 11 (genes listed for only part of it):
(1) Sulfur-carrier protein => Adenylyl-[sulfur-carrier protein]. Sulfur-carrier protein + ATP <=> Adenylyl-[sulfur-carrier protein] + Diphosphate (R07459, EC 2.7.7.73). Catalysed by sulfur carrier protein ThiS adenylyltransferase: thiF (GM415_11370).
(2) Adenylyl-[sulfur-carrier protein] => Thiocarboxy-[sulfur-carrier protein]. Reaction R07461. No gene is listed for this step.
(3) New starting compound: L-Tyrosine => Iminoglycine. L-Tyrosine + S-Adenosyl-L-methionine + Reduced acceptor <=> Iminoglycine + 4-Cresol + 5'-Deoxyadenosine + L-Methionine + Acceptor (R10246, EC 4.1.99.19). Catalysed by 2-iminoacetate synthase: thiH (GM415_11365), hydG (GM415_17555).
(4) 1-Deoxy-D-xylulose 5-phosphate + Iminoglycine + Thiocarboxy-[sulfur-carrier protein] => 2-[(2R,5Z)-2-Carboxy-4-methylthiazol-5(2H)-ylidene]ethyl phosphate. 1-Deoxy-D-xylulose 5-phosphate + Iminoglycine + Thiocarboxy-[sulfur-carrier protein] <=> 2-[(2R,5Z)-2-Carboxy-4-methylthiazol-5(2H)-ylidene]ethyl phosphate + Sulfur-carrier protein + 2 H2O (R10247, EC 2.8.1.10). Catalysed by thiazole synthase: GM415_11360.
(5) 2-[(2R,5Z)-2-Carboxy-4-methylthiazol-5(2H)-ylidene]ethyl phosphate => 2-(2-Carboxy-4-methylthiazol-5-yl)ethyl phosphate. Reaction R09977. No gene is listed for this step.
(6) New starting compound: Aminoimidazole ribotide => 4-Amino-2-methyl-5-(phosphooxymethyl)pyrimidine. Aminoimidazole ribotide + S-Adenosyl-L-methionine <=> 4-Amino-2-methyl-5-(phosphooxymethyl)pyrimidine + 5'-Deoxyadenosine + L-Methionine + Formate + CO (R03472, EC 4.1.99.17). Catalysed by phosphomethylpyrimidine synthase: thiC (GM415_11380).
(7) 4-Amino-2-methyl-5-(phosphooxymethyl)pyrimidine => 4-Amino-5-hydroxymethyl-2-methylpyrimidine diphosphate. ATP + 4-Amino-2-methyl-5-(phosphooxymethyl)pyrimidine <=> ADP + 4-Amino-5-hydroxymethyl-2-methylpyrimidine diphosphate (R04509, EC 2.7.4.7). Catalysed by hydroxymethylpyrimidine kinase / phosphomethylpyrimidine kinase / thiamine-phosphate diphosphorylase: thiD (GM415_15090).

Name of this pathway: Biosynthesis of cofactors - Pseudodesulfovibrio cashew
KEGG pathway psel01240
Class: Pathway map
